# Metabolic pathways - Corynebacterium ulcerans 210932 (part 2 of 5)
KEGG pathway cun01100
Organism: Corynebacterium ulcerans 210932 (Prokaryotes > Bacteria > Actinomycetota > Corynebacterium)
Projected from a reference pathway through KEGG orthologs, so not all of it need apply to this organism.

## C5 isoprenoid biosynthesis, non-mevalonate pathway (module M00096, complete in this genome)
2) 1-Deoxy-D-xylulose 5-phosphate <=> 2-C-Methyl-D-erythritol 4-phosphate. 2-C-Methyl-D-erythritol 4-phosphate + NADP+ <=> 1-Deoxy-D-xylulose 5-phosphate + NADPH + H+ (R05688, EC 1.1.1.267). Catalysed by 1-deoxy-D-xylulose-5-phosphate reductoisomerase: dxr (Cul210932_1483).
3) 2-C-Methyl-D-erythritol 4-phosphate <=> 4-(Cytidine 5'-diphospho)-2-C-methyl-D-erythritol. 2-C-Methyl-D-erythritol 4-phosphate + CTP <=> 4-(Cytidine 5'-diphospho)-2-C-methyl-D-erythritol + Diphosphate (R05633, EC 2.7.7.60). Catalysed by 2-C-methyl-D-erythritol 4-phosphate cytidylyltransferase: ispD (Cul210932_1960).
4) 4-(Cytidine 5'-diphospho)-2-C-methyl-D-erythritol <=> 2-Phospho-4-(cytidine 5'-diphospho)-2-C-methyl-D-erythritol. 4-(Cytidine 5'-diphospho)-2-C-methyl-D-erythritol + ATP <=> 2-Phospho-4-(cytidine 5'-diphospho)-2-C-methyl-D-erythritol + ADP (R05634, EC 2.7.1.148). Catalysed by 4-diphosphocytidyl-2-C-methyl-D-erythritol kinase: ispE (Cul210932_0762).
5) 2-Phospho-4-(cytidine 5'-diphospho)-2-C-methyl-D-erythritol <=> 2-C-Methyl-D-erythritol 2,4-cyclodiphosphate. 2-Phospho-4-(cytidine 5'-diphospho)-2-C-methyl-D-erythritol <=> 2-C-Methyl-D-erythritol 2,4-cyclodiphosphate + CMP (R05637, EC 4.6.1.12). Catalysed by 2-C-methyl-D-erythritol 2,4-cyclodiphosphate synthase: ispF (Cul210932_1959).
6) 2-C-Methyl-D-erythritol 2,4-cyclodiphosphate <=> 1-Hydroxy-2-methyl-2-butenyl 4-diphosphate. 2-C-Methyl-D-erythritol 2,4-cyclodiphosphate + 2 Reduced ferredoxin <=> 1-Hydroxy-2-methyl-2-butenyl 4-diphosphate + H2O + 2 Oxidized ferredoxin (R08689, EC 1.17.7.1). Catalysed by (E)-4-hydroxy-3-methylbut-2-enyl-diphosphate synthase: ispG (Cul210932_1480). Alternatively: 1-Hydroxy-2-methyl-2-butenyl 4-diphosphate + H2O + Oxidized flavodoxin <=> 2-C-Methyl-D-erythritol 2,4-cyclodiphosphate + Reduced flavodoxin (R10859, EC 1.17.7.3). Catalysed by (E)-4-hydroxy-3-methylbut-2-enyl-diphosphate synthase: ispG.
7) 1-Hydroxy-2-methyl-2-butenyl 4-diphosphate <=> Isopentenyl diphosphate. 1-Hydroxy-2-methyl-2-butenyl 4-diphosphate + 2 Reduced ferredoxin + 2 H+ <=> Isopentenyl diphosphate + 2 Oxidized ferredoxin + H2O (R05884, EC 1.17.7.4). Catalysed by 4-hydroxy-3-methylbut-2-en-1-yl diphosphate reductase: ispH (Cul210932_0827).
8) Isopentenyl diphosphate <=> Dimethylallyl diphosphate (R01123, EC 5.3.3.2). Catalysed by isopentenyl-diphosphate Delta-isomerase: idi (Cul210932_1716).

## Heme biosynthesis, bacteria, glutamyl-tRNA => coproporphyrin III => heme (module M00926, complete in this genome)
1) L-Glutamyl-tRNA(Glu) <=> (S)-4-Amino-5-oxopentanoate. L-Glutamyl-tRNA(Glu) + NADPH + H+ <=> (S)-4-Amino-5-oxopentanoate + tRNA(Glu) + NADP+ (R04109, EC 1.2.1.70). Catalysed by glutamyl-tRNA reductase: hemA (Cul210932_0332).
2) (S)-4-Amino-5-oxopentanoate <=> 5-Aminolevulinate. 5-Aminolevulinate <=> (S)-4-Amino-5-oxopentanoate (R02272, EC 5.4.3.8). Catalysed by glutamate-1-semialdehyde 2,1-aminomutase: hemL (Cul210932_0341).
3) 5-Aminolevulinate <=> Porphobilinogen. 2 5-Aminolevulinate <=> Porphobilinogen + 2 H2O (R00036, EC 4.2.1.24). Catalysed by porphobilinogen synthase: hemB (Cul210932_0335).
4) Porphobilinogen <=> Hydroxymethylbilane. 4 Porphobilinogen + H2O <=> Hydroxymethylbilane + 4 Ammonia (R00084, EC 2.5.1.61). Catalysed by hydroxymethylbilane synthase: hemC (Cul210932_0333).
5) Hydroxymethylbilane <=> Uroporphyrinogen III. Hydroxymethylbilane <=> Uroporphyrinogen III + H2O (R03165, EC 4.2.1.75). Catalysed by uroporphyrinogen III methyltransferase / synthase: hemD (Cul210932_0334).
6) Uroporphyrinogen III <=> Coproporphyrinogen III. Uroporphyrinogen III <=> Coproporphyrinogen III + 4 CO2 (R03197, EC 4.1.1.37). Catalysed by uroporphyrinogen decarboxylase: hemE (Cul210932_0338).
7) Coproporphyrinogen III <=> Coproporphyrin III. Coproporphyrinogen III + 3 Oxygen <=> Coproporphyrin III + 3 Hydrogen peroxide (R04178, EC 1.3.3.15). Catalysed by protoporphyrinogen/coproporphyrinogen III oxidase: hemY (Cul210932_0339).
8) Coproporphyrin III <=> Fe-coproporphyrin III. Fe-coproporphyrin III + 2 H+ <=> Coproporphyrin III + Fe2+ (R11329, EC 4.99.1.9). Catalysed by protoporphyrin/coproporphyrin ferrochelatase: hemH (Cul210932_1189).
9) Fe-coproporphyrin III <=> Heme. Fe-coproporphyrin III + 2 Hydrogen peroxide <=> Heme + 2 CO2 + 4 H2O (R11522, EC 1.3.98.5). Catalysed by hydrogen peroxide-dependent heme synthase: Cul210932_1372.

## Deoxyribonucleotide biosynthesis, ADP/GDP/CDP/UDP => dATP/dGTP/dCTP/dUTP (module M00053, complete in this genome)
1) ADP <=> dADP. dADP + Thioredoxin disulfide + H2O <=> Thioredoxin + ADP (R02017, EC 1.17.4.1). Catalysed by ribonucleoside-diphosphate reductase alpha chain: nrdE (Cul210932_1855); ribonucleoside-diphosphate reductase beta chain: nrdF1 (Cul210932_1853), nrdF2 (Cul210932_1916).
2) dADP <=> dATP. ATP + dADP <=> ADP + dATP (R01137, EC 2.7.4.6). Catalysed by nucleoside-diphosphate kinase: ndk (Cul210932_1766).
3) New starting compound: GDP <=> dGDP. dGDP + Thioredoxin disulfide + H2O <=> GDP + Thioredoxin (R02019, EC 1.17.4.1). Catalysed by ribonucleoside-diphosphate reductase alpha chain: nrdE; ribonucleoside-diphosphate reductase beta chain: nrdF1, nrdF2.
4) dGDP <=> dGTP. ATP + dGDP <=> ADP + dGTP (R01857, EC 2.7.4.6). Catalysed by nucleoside-diphosphate kinase: ndk.
5) New starting compound: CDP <=> dCDP. dCDP + Thioredoxin disulfide + H2O <=> Thioredoxin + CDP (R02024, EC 1.17.4.1). Catalysed by ribonucleoside-diphosphate reductase alpha chain: nrdE; ribonucleoside-diphosphate reductase beta chain: nrdF1, nrdF2.
6) dCDP <=> dCTP. ATP + dCDP <=> ADP + dCTP (R02326, EC 2.7.4.6). Catalysed by nucleoside-diphosphate kinase: ndk.
7) New starting compound: UDP <=> dUDP. dUDP + Thioredoxin disulfide + H2O <=> Thioredoxin + UDP (R02018, EC 1.17.4.1). Catalysed by ribonucleoside-diphosphate reductase alpha chain: nrdE; ribonucleoside-diphosphate reductase beta chain: nrdF1, nrdF2.
8) dUDP <=> dUTP. ATP + dUDP <=> ADP + dUTP (R02331, EC 2.7.4.6). Catalysed by nucleoside-diphosphate kinase: ndk.

## Shikimate pathway, phosphoenolpyruvate + erythrose-4P => chorismate (module M00022, complete in this genome)
1) Phosphoenolpyruvate + D-Erythrose 4-phosphate <=> 2-Dehydro-3-deoxy-D-arabino-heptonate 7-phosphate. Phosphoenolpyruvate + D-Erythrose 4-phosphate + H2O <=> 2-Dehydro-3-deoxy-D-arabino-heptonate 7-phosphate + Orthophosphate (R01826, EC 2.5.1.54). Catalysed by 3-deoxy-7-phosphoheptulonate synthase: aroG (Cul210932_1601).
2) 2-Dehydro-3-deoxy-D-arabino-heptonate 7-phosphate <=> 3-Dehydroquinate. 2-Dehydro-3-deoxy-D-arabino-heptonate 7-phosphate <=> 3-Dehydroquinate + Orthophosphate (R03083, EC 4.2.3.4). Catalysed by 3-dehydroquinate synthase: aroB (Cul210932_1308).
3) 3-Dehydroquinate <=> 3-Dehydroshikimate. 3-Dehydroquinate <=> 3-Dehydroshikimate + H2O (R03084, EC 4.2.1.10). Catalysed by 3-dehydroquinate dehydratase II: aroQ (Cul210932_1307).
4) 3-Dehydroshikimate <=> Shikimate. Shikimate + NADP+ <=> 3-Dehydroshikimate + NADPH + H+ (R02413, EC 1.1.1.25). Catalysed by shikimate dehydrogenase: aroE1 (Cul210932_0888).
5) Shikimate <=> Shikimate 3-phosphate. ATP + Shikimate <=> ADP + Shikimate 3-phosphate (R02412, EC 2.7.1.71). Catalysed by shikimate kinase: aroK (Cul210932_1309).
6) Shikimate 3-phosphate <=> 5-O-(1-Carboxyvinyl)-3-phosphoshikimate. Phosphoenolpyruvate + Shikimate 3-phosphate <=> Orthophosphate + 5-O-(1-Carboxyvinyl)-3-phosphoshikimate (R03460, EC 2.5.1.19). Catalysed by 3-phosphoshikimate 1-carboxyvinyltransferase: aroA (Cul210932_0608).
7) 5-O-(1-Carboxyvinyl)-3-phosphoshikimate <=> Chorismate. 5-O-(1-Carboxyvinyl)-3-phosphoshikimate <=> Chorismate + Orthophosphate (R01714, EC 4.2.3.5). Catalysed by chorismate synthase: aroC (Cul210932_1310).

## Pyrimidine deoxyribonucleotide biosynthesis, UDP => dTTP (module M00938, complete in this genome)
1) UDP <=> dUDP. Reaction R02018 (nrdE, nrdF1, nrdF2), as in step 7 of module M00053.
2) dUDP <=> dUTP. Reaction R02331 (ndk), as in step 8 of module M00053.
3) dUTP <=> dUMP. dUTP + H2O <=> dUMP + Diphosphate (R02100, EC 3.6.1.23). Catalysed by dUTP diphosphatase: dut1 (Cul210932_1379).
4) dUMP <=> dTMP. dUMP + 5,10-Methylenetetrahydrofolate <=> Dihydrofolate + dTMP (R02101, EC 2.1.1.45). Catalysed by thymidylate synthase: thyA (Cul210932_0712). Alternatively: 5,10-Methylenetetrahydrofolate + dUMP + NADPH + H+ <=> Tetrahydrofolate + dTMP + NADP+ (R06613, EC 2.1.1.148). Catalysed by thymidylate synthase (FAD): thyX (Cul210932_1445).
5) dTMP <=> dTDP. ATP + dTMP <=> ADP + dTDP (R02094, EC 2.7.4.9). Catalysed by dTMP kinase: tmk (Cul210932_0595).
6) dTDP <=> dTTP. ATP + dTDP <=> ADP + dTTP (R02093, EC 2.7.4.6). Catalysed by nucleoside-diphosphate kinase: ndk.

## UDP-MurNAc biosynthesis, Fru-6P => UDP-MurNAc (module M00995, complete in this genome)
1) D-Fructose 6-phosphate <=> D-Glucosamine 6-phosphate. L-Glutamine + D-Fructose 6-phosphate <=> L-Glutamate + D-Glucosamine 6-phosphate (R00768, EC 2.6.1.16). Catalysed by glutamine---fructose-6-phosphate transaminase (isomerizing): glmS (Cul210932_1683).
2) D-Glucosamine 6-phosphate <=> alpha-D-Glucosamine 1-phosphate. alpha-D-Glucosamine 1-phosphate <=> D-Glucosamine 6-phosphate (R02060, EC 5.4.2.10). Catalysed by phosphoglucosamine mutase: glmM (Cul210932_0476).
3) alpha-D-Glucosamine 1-phosphate <=> N-Acetyl-alpha-D-glucosamine 1-phosphate. Acetyl-CoA + alpha-D-Glucosamine 1-phosphate <=> CoA + N-Acetyl-alpha-D-glucosamine 1-phosphate (R05332, EC 2.3.1.157). Catalysed by bifunctional UDP-N-acetylglucosamine pyrophosphorylase / glucosamine-1-phosphate N-acetyltransferase: glmU (Cul210932_0786).
4) N-Acetyl-alpha-D-glucosamine 1-phosphate <=> UDP-N-acetyl-alpha-D-glucosamine. UTP + N-Acetyl-alpha-D-glucosamine 1-phosphate <=> Diphosphate + UDP-N-acetyl-alpha-D-glucosamine (R00416, EC 2.7.7.23). Catalysed by bifunctional UDP-N-acetylglucosamine pyrophosphorylase / glucosamine-1-phosphate N-acetyltransferase: glmU.
5) UDP-N-acetyl-alpha-D-glucosamine <=> UDP-N-acetyl-3-(1-carboxyvinyl)-D-glucosamine. Phosphoenolpyruvate + UDP-N-acetyl-alpha-D-glucosamine <=> UDP-N-acetyl-3-(1-carboxyvinyl)-D-glucosamine + Orthophosphate (R00660, EC 2.5.1.7). Catalysed by UDP-N-acetylglucosamine 1-carboxyvinyltransferase: murA (Cul210932_1881).
6) UDP-N-acetyl-3-(1-carboxyvinyl)-D-glucosamine <=> UDP-N-acetylmuramate. UDP-N-acetylmuramate + NAD+ <=> UDP-N-acetyl-3-(1-carboxyvinyl)-D-glucosamine + NADH + H+ (R03191, EC 1.3.1.98). Catalysed by UDP-N-acetylmuramate dehydrogenase: murB (Cul210932_0314). Alternatively: UDP-N-acetylmuramate + NADP+ <=> UDP-N-acetyl-3-(1-carboxyvinyl)-D-glucosamine + NADPH + H+ (R03192, EC 1.3.1.98). Catalysed by UDP-N-acetylmuramate dehydrogenase: murB.

## Tryptophan biosynthesis, chorismate => tryptophan (module M00023, complete in this genome)
1) Chorismate <=> Anthranilate. Chorismate + Ammonia <=> Anthranilate + Pyruvate + H2O (R00985, EC 4.1.3.27). Catalysed by anthranilate synthase component I: trpE (Cul210932_2312); anthranilate synthase component II: trpG (Cul210932_2313). Alternatively: Chorismate + L-Glutamine <=> Anthranilate + Pyruvate + L-Glutamate (R00986, EC 4.1.3.27). Catalysed by anthranilate synthase component I: trpE; anthranilate synthase component II: trpG.
2) Anthranilate <=> N-(5-Phospho-D-ribosyl)anthranilate. N-(5-Phospho-D-ribosyl)anthranilate + Diphosphate <=> Anthranilate + 5-Phospho-alpha-D-ribose 1-diphosphate (R01073, EC 2.4.2.18). Catalysed by anthranilate phosphoribosyltransferase: trpD (Cul210932_2314).
3) N-(5-Phospho-D-ribosyl)anthranilate <=> 1-(2-Carboxyphenylamino)-1-deoxy-D-ribulose 5-phosphate (R03509, EC 5.3.1.24). Catalysed by indole-3-glycerol phosphate synthase / phosphoribosylanthranilate isomerase: trpC (Cul210932_2315); phosphoribosyl isomerase A: hisA.
4) 1-(2-Carboxyphenylamino)-1-deoxy-D-ribulose 5-phosphate <=> Indoleglycerol phosphate. 1-(2-Carboxyphenylamino)-1-deoxy-D-ribulose 5-phosphate <=> Indoleglycerol phosphate + CO2 + H2O (R03508, EC 4.1.1.48). Catalysed by indole-3-glycerol phosphate synthase: trpC2 (Cul210932_1539); indole-3-glycerol phosphate synthase / phosphoribosylanthranilate isomerase: trpC.
5) Indoleglycerol phosphate <=> L-Tryptophan. L-Serine + Indoleglycerol phosphate <=> L-Tryptophan + D-Glyceraldehyde 3-phosphate + H2O (R02722, EC 4.2.1.20). Catalysed by tryptophan synthase alpha chain: trpA (Cul210932_2318); tryptophan synthase beta chain: trpB (Cul210932_2317).

## Threonine biosynthesis, aspartate => homoserine => threonine (module M00018, complete in this genome)
1) L-Aspartate <=> 4-Phospho-L-aspartate. Reaction R00480 (lysC), as in step 1 of module M00016.
2) 4-Phospho-L-aspartate <=> L-Aspartate 4-semialdehyde. Reaction R02291 (asd), as in step 2 of module M00016.
3) L-Aspartate 4-semialdehyde <=> L-Homoserine. L-Homoserine + NAD+ <=> L-Aspartate 4-semialdehyde + NADH + H+ (R01773, EC 1.1.1.3). Catalysed by homoserine dehydrogenase: hom (Cul210932_0922). Alternatively: L-Homoserine + NADP+ <=> L-Aspartate 4-semialdehyde + NADPH + H+ (R01775, EC 1.1.1.3). Catalysed by homoserine dehydrogenase: hom.
4) L-Homoserine <=> O-Phospho-L-homoserine. ATP + L-Homoserine <=> ADP + O-Phospho-L-homoserine (R01771, EC 2.7.1.39). Catalysed by homoserine kinase: thrB (Cul210932_0923).
5) O-Phospho-L-homoserine <=> L-Threonine. O-Phospho-L-homoserine + H2O <=> L-Threonine + Orthophosphate (R01466, EC 4.2.3.1). Catalysed by threonine synthase: thrC (Cul210932_1648).

## Mycolic acid biosynthesis, meromycolic acid + alpha-carboxyacyl-CoA + trehalose => TMM => TDM/mAGP/GMM (module M00887, complete in this genome)
1) Very-long-chain acyl-CoA <=> Very-long-chain alpha-carboxyacyl-CoA. ATP + Very-long-chain acyl-CoA + HCO3- <=> ADP + Orthophosphate + Very-long-chain alpha-carboxyacyl-CoA (R13256, EC 6.4.1.-). Catalysed by acetyl-CoA/propionyl-CoA/long-chain acyl-CoA carboxylase, biotin carboxylase, biotin carboxyl carrier protein: accBC (Cul210932_0552); long-chain acyl-CoA carboxylase carboxyl transferase subunit: accD (Cul210932_2163); propionyl-CoA/long-chain acyl-CoA carboxylase carboxyl transferase subunit: pccB1 (Cul210932_0561), pccB2 (Cul210932_0562); acyl-CoA carboxylase epsilon subunit: accE (Cul210932_0560).
2) New starting compound: Meromycolic acid <=> Meromycoloyl-[acp Pks13]. ATP + Meromycolic acid + Acyl-carrier protein <=> AMP + Diphosphate + Meromycoloyl-[acp Pks13] (R13274, EC 6.2.1.-). Catalysed by fatty acyl-AMP ligase FadD32: fadD32 (Cul210932_2165).
3) Meromycoloyl-[acp Pks13] + Very-long-chain alpha-carboxyacyl-CoA + alpha,alpha-Trehalose <=> Trehalose mycolic-beta-ketoester. Meromycoloyl-[acp] + Very-long-chain alpha-carboxyacyl-CoA + alpha,alpha-Trehalose <=> Trehalose mycolic-beta-ketoester + CoA + CO2 + Acyl-carrier protein (R13275). Catalysed by polyketide synthase 13: ppsA (Cul210932_2164).
4) Trehalose mycolic-beta-ketoester <=> Trehalose monomycolate. Trehalose monomycolate + NADP+ <=> Trehalose mycolic-beta-ketoester + NADPH + H+ (R13276). Catalysed by mycolic acid reductase: Cul210932_1812.
5) Trehalose monomycolate <=> Trehalose dimycolate. 2 Trehalose monomycolate <=> alpha,alpha-Trehalose + Trehalose dimycolate (R13277, EC 2.3.1.122). Catalysed by diacylglycerol O-acyltransferase / trehalose O-mycolyltransferase / mycolyltransferase Ag85: cmtB (Cul210932_2170).
6) From the product of step 4: Trehalose monomycolate <=> mAGP. Trehalose monomycolate + AGP <=> alpha,alpha-Trehalose + mAGP (R13278, EC 2.3.1.-). Catalysed by diacylglycerol O-acyltransferase / trehalose O-mycolyltransferase / mycolyltransferase Ag85: cmtB.
7) From the product of step 4: Trehalose monomycolate + D-Glucose <=> Glucose monomycolate. Trehalose monomycolate + D-Glucose <=> alpha,alpha-Trehalose + Glucose monomycolate (R13280, EC 2.3.1.-). Catalysed by diacylglycerol O-acyltransferase / trehalose O-mycolyltransferase / mycolyltransferase Ag85: cmtB.

## Ornithine biosynthesis, glutamate => ornithine (module M00028, complete in this genome)
1) L-Glutamate <=> N-Acetyl-L-glutamate. Acetyl-CoA + L-Glutamate <=> CoA + N-Acetyl-L-glutamate (R00259, EC 2.3.1.1). Catalysed by glutamate N-acetyltransferase / amino-acid N-acetyltransferase: argJ (Cul210932_1054); N-acetylglutamate synthase: Cul210932_2026.
2) N-Acetyl-L-glutamate <=> N-Acetyl-L-glutamate 5-phosphate. ATP + N-Acetyl-L-glutamate <=> ADP + N-Acetyl-L-glutamate 5-phosphate (R02649, EC 2.7.2.8). Catalysed by acetylglutamate kinase: argB (Cul210932_1055).
3) N-Acetyl-L-glutamate 5-phosphate <=> N-Acetyl-L-glutamate 5-semialdehyde. N-Acetyl-L-glutamate 5-semialdehyde + Orthophosphate + NADP+ <=> N-Acetyl-L-glutamate 5-phosphate + NADPH + H+ (R03443, EC 1.2.1.38). Catalysed by N-acetyl-gamma-glutamyl-phosphate reductase: argC (Cul210932_1053).
4) N-Acetyl-L-glutamate 5-semialdehyde <=> N-Acetylornithine. N-Acetylornithine + 2-Oxoglutarate <=> N-Acetyl-L-glutamate 5-semialdehyde + L-Glutamate (R02283, EC 2.6.1.11). Catalysed by acetylornithine/N-succinyldiaminopimelate aminotransferase: argD.
5) N-Acetylornithine <=> L-Ornithine. N-Acetylornithine + L-Glutamate <=> L-Ornithine + N-Acetyl-L-glutamate (R02282, EC 2.3.1.35). Catalysed by glutamate N-acetyltransferase / amino-acid N-acetyltransferase: argJ.

## Guanine ribonucleotide biosynthesis, IMP => GDP,GTP (module M00050, complete in this genome)
1) IMP <=> Xanthosine 5'-phosphate. IMP + NAD+ + H2O <=> Xanthosine 5'-phosphate + NADH + H+ (R01130, EC 1.1.1.205). Catalysed by IMP dehydrogenase: guaB (Cul210932_0494), guaB2 (Cul210932_0495).
2) Xanthosine 5'-phosphate <=> GMP. ATP + Xanthosine 5'-phosphate + Ammonia <=> AMP + Diphosphate + GMP (R01230, EC 6.3.5.2). Catalysed by GMP synthase (glutamine-hydrolysing): guaA (Cul210932_0497), Cul210932_1194. Alternatively: ATP + Xanthosine 5'-phosphate + L-Glutamine + H2O <=> AMP + Diphosphate + GMP + L-Glutamate (R01231, EC 6.3.5.2). Catalysed by GMP synthase (glutamine-hydrolysing): guaA, Cul210932_1194.
3) GMP <=> GDP. ATP + GMP <=> ADP + GDP (R00332, EC 2.7.4.8). Catalysed by guanylate kinase: gmk (Cul210932_1293).
4) GDP <=> GTP. ATP + GDP <=> ADP + GTP (R00330, EC 2.7.4.6). Catalysed by nucleoside-diphosphate kinase: ndk.

## Coenzyme A biosynthesis, pantothenate => CoA (module M00120, complete in this genome)
1) Pantothenate <=> D-4'-Phosphopantothenate. ATP + Pantothenate <=> ADP + D-4'-Phosphopantothenate (R03018, EC 2.7.1.33). Catalysed by type I pantothenate kinase: coaA (Cul210932_0811).
2) D-4'-Phosphopantothenate <=> (R)-4'-Phosphopantothenoyl-L-cysteine. CTP + D-4'-Phosphopantothenate + L-Cysteine <=> CMP + Diphosphate + (R)-4'-Phosphopantothenoyl-L-cysteine (R04231, EC 6.3.2.5). Catalysed by phosphopantothenoylcysteine decarboxylase / phosphopantothenate---cysteine ligase: coaBC (Cul210932_1291).
3) (R)-4'-Phosphopantothenoyl-L-cysteine <=> Pantetheine 4'-phosphate. (R)-4'-Phosphopantothenoyl-L-cysteine <=> Pantetheine 4'-phosphate + CO2 (R03269, EC 4.1.1.36). Catalysed by phosphopantothenoylcysteine decarboxylase / phosphopantothenate---cysteine ligase: coaBC.
4) Pantetheine 4'-phosphate <=> Dephospho-CoA. ATP + Pantetheine 4'-phosphate <=> Diphosphate + Dephospho-CoA (R03035, EC 2.7.7.3). Catalysed by pantetheine-phosphate adenylyltransferase: coaD (Cul210932_1025).
5) Dephospho-CoA <=> CoA. ATP + Dephospho-CoA <=> ADP + CoA (R00130, EC 2.7.1.24). Catalysed by dephospho-CoA kinase: coaE (Cul210932_1038).

## Biotin biosynthesis, pimeloyl-ACP/CoA => biotin (module M00123, complete in this genome)
1) Pimeloyl-[acyl-carrier protein] <=> 8-Amino-7-oxononanoate. Pimeloyl-[acyl-carrier protein] + L-Alanine <=> 8-Amino-7-oxononanoate + Acyl-carrier protein + CO2 (R10124, EC 2.3.1.47). Catalysed by 8-amino-7-oxononanoate synthase: bioF (Cul210932_1346).
2) New starting compound: Pimeloyl-CoA <=> 8-Amino-7-oxononanoate. Pimeloyl-CoA + L-Alanine <=> 8-Amino-7-oxononanoate + CoA + CO2 (R03210, EC 2.3.1.47). Catalysed by 8-amino-7-oxononanoate synthase: bioF.
3) 8-Amino-7-oxononanoate <=> 7,8-Diaminononanoate. S-Adenosyl-L-methionine + 8-Amino-7-oxononanoate <=> S-Adenosyl-4-methylthio-2-oxobutanoate + 7,8-Diaminononanoate (R03231, EC 2.6.1.62). Catalysed by adenosylmethionine---8-amino-7-oxononanoate aminotransferase: bioA (Cul210932_1082).
4) 7,8-Diaminononanoate <=> Dethiobiotin. ATP + 7,8-Diaminononanoate + CO2 <=> ADP + Orthophosphate + Dethiobiotin (R03182, EC 6.3.3.3). Catalysed by dethiobiotin synthetase: bioD1 (Cul210932_1080), bioD2 (Cul210932_1083).
5) Dethiobiotin <=> Biotin. Dethiobiotin + Sulfur donor + 2 S-Adenosyl-L-methionine + 2 e- + 2 H+ <=> Biotin + 2 L-Methionine + 2 5'-Deoxyadenosine (R01078, EC 2.8.1.6). Catalysed by biotin synthase: Cul210932_0094, bioB (Cul210932_1010).

## Galactofuranan biosynthesis, decaprenyl phosphate + UDP-GlcNAc (+ dTDP-Rha/UDP-Galf) => GL-5 (module M00888, complete in this genome)
1) Decaprenol phosphate + UDP-N-acetyl-D-glucosamine <=> GlcNAc-pyrophosphoryldecaprenol. UDP-N-acetyl-D-glucosamine + Decaprenol phosphate <=> UMP + GlcNAc-pyrophosphoryldecaprenol (R12075, EC 2.7.8.35). Catalysed by UDP-GlcNAc:undecaprenyl-phosphate/decaprenyl-phosphate GlcNAc-1-phosphate transferase: rfe (Cul210932_0930).
2) GlcNAc-pyrophosphoryldecaprenol + dTDP-L-rhamnose <=> Rhamnosyl-N-acetyl-glucosaminyl-decaprenyl diphosphate. dTDP-L-rhamnose + GlcNAc-pyrophosphoryldecaprenol <=> dTDP + Rhamnosyl-N-acetyl-glucosaminyl-decaprenyl diphosphate (R12077, EC 2.4.1.289). Catalysed by N-acetylglucosaminyl-diphospho-decaprenol L-rhamnosyltransferase: wbbL (Cul210932_0583).
3) Rhamnosyl-N-acetyl-glucosaminyl-decaprenyl diphosphate + UDP-alpha-D-galactofuranose <=> Glycolipid 3. UDP-alpha-D-galactofuranose + Rhamnosyl-N-acetyl-glucosaminyl-decaprenyl diphosphate <=> UDP + Glycolipid 3 (R12078, EC 2.4.1.287). Catalysed by rhamnopyranosyl-N-acetylglucosaminyl-diphospho-decaprenol beta-1,3/1,4-galactofuranosyltransferase: glfT1 (Cul210932_0158).
4) Glycolipid 3 <=> Glycolipid 4. UDP-alpha-D-galactofuranose + Glycolipid 3 <=> UDP + Glycolipid 4 (R12079, EC 2.4.1.287). Catalysed by rhamnopyranosyl-N-acetylglucosaminyl-diphospho-decaprenol beta-1,3/1,4-galactofuranosyltransferase: glfT1.
5) Glycolipid 4 <=> Glycolipid 5. UDP-alpha-D-galactofuranose + Glycolipid 4 <=> UDP + Glycolipid 5 (R12080, EC 2.4.1.288). Catalysed by galactofuranosylgalactofuranosylrhamnosyl-N-acetylglucosaminyl-diphospho-decaprenol beta-1,5/1,6-galactofuranosyltransferase: glfT (Cul210932_2174).

## Adenine ribonucleotide biosynthesis, IMP => ADP,ATP (module M00049, complete in this genome)
1) IMP <=> N6-(1,2-Dicarboxyethyl)-AMP. GTP + IMP + L-Aspartate <=> GDP + Orthophosphate + N6-(1,2-Dicarboxyethyl)-AMP (R01135, EC 6.3.4.4). Catalysed by adenylosuccinate synthase: purA (Cul210932_2058).
2) N6-(1,2-Dicarboxyethyl)-AMP <=> AMP. N6-(1,2-Dicarboxyethyl)-AMP <=> Fumarate + AMP (R01083, EC 4.3.2.2). Catalysed by adenylosuccinate lyase: purB.
3) AMP <=> ADP. ATP + AMP <=> 2 ADP (R00127, EC 2.7.4.3). Catalysed by adenylate kinase: adk (Cul210932_0453).
4) ADP <=> ATP. ATP + NDP <=> ADP + Nucleoside triphosphate (R00331, EC 2.7.4.6). Catalysed by nucleoside-diphosphate kinase: ndk.

## C1-unit interconversion, prokaryotes (module M00140, complete in this genome)
1) Tetrahydrofolate <=> 5,10-Methylenetetrahydrofolate. 5,10-Methylenetetrahydrofolate + Glycine + H2O <=> Tetrahydrofolate + L-Serine (R00945, EC 2.1.2.1). Catalysed by glycine hydroxymethyltransferase: glyA (Cul210932_0812).
2) 5,10-Methylenetetrahydrofolate <=> 5,10-Methenyltetrahydrofolate. 5,10-Methylenetetrahydrofolate + NADP+ <=> 5,10-Methenyltetrahydrofolate + NADPH (R01220, EC 1.5.1.5). Catalysed by methylenetetrahydrofolate dehydrogenase (NADP+) / methenyltetrahydrofolate cyclohydrolase: folD (Cul210932_0517).
3) 5,10-Methenyltetrahydrofolate <=> 10-Formyltetrahydrofolate. 5,10-Methenyltetrahydrofolate + H2O <=> 10-Formyltetrahydrofolate + H+ (R01655, EC 3.5.4.9). Catalysed by methylenetetrahydrofolate dehydrogenase (NADP+) / methenyltetrahydrofolate cyclohydrolase: folD.
4) 10-Formyltetrahydrofolate <=> Tetrahydrofolate. Tetrahydrofolate + Formate + ATP <=> ADP + Orthophosphate + 10-Formyltetrahydrofolate (R00943, EC 6.3.4.3). Catalysed by formate--tetrahydrofolate ligase: fhs (Cul210932_1157).

## UDP-Glc biosynthesis, Glc => UDP-Glc (module M00549, complete in this genome)
1) alpha-D-Glucose <=> alpha-D-Glucose 6-phosphate. Reaction R01786 (glk, nanK), as in step 1 of module M00001. Alternatively: Reaction R02189 (ppgK), as in step 1 of module M00001.
2) alpha-D-Glucose 6-phosphate <=> D-Glucose 1-phosphate. D-Glucose 1-phosphate <=> alpha-D-Glucose 6-phosphate (R00959, EC 5.4.2.2). Catalysed by phosphoglucomutase: pgm (Cul210932_1872).
3) D-Glucose 1-phosphate <=> UDP-glucose. UTP + D-Glucose 1-phosphate <=> Diphosphate + UDP-glucose (R00289, EC 2.7.7.9). Catalysed by UTP--glucose-1-phosphate uridylyltransferase: galU (Cul210932_0747).

## Glycine cleavage system (module M00621, complete in this genome)
1) Glycine + Lipoylprotein <=> [Protein]-S8-aminomethyldihydrolipoyllysine + CO2 (R03425, EC 1.4.4.2). Catalysed by glycine cleavage system P protein (glycine dehydrogenase): gcvP (Cul210932_1625).
2) [Protein]-S8-aminomethyldihydrolipoyllysine + Tetrahydrofolate <=> Dihydrolipoylprotein + 5,10-Methylenetetrahydrofolate + Ammonia (R04125, EC 2.1.2.10). Catalysed by glycine cleavage system T protein (aminomethyltransferase): gcvT (Cul210932_1626).
3) Dihydrolipoylprotein <=> Lipoylprotein. Dihydrolipoylprotein + NAD+ <=> Lipoylprotein + NADH + H+ (R03815, EC 1.8.1.4). Catalysed by dihydrolipoyl dehydrogenase: lpd.
4) From the substrate of step 2: Glycine + Tetrahydrofolate <=> Ammonia + 5,10-Methylenetetrahydrofolate. Glycine + Tetrahydrofolate + NAD+ <=> 5,10-Methylenetetrahydrofolate + Ammonia + CO2 + NADH + H+ (R01221, EC 1.4.1.27). Catalysed by glycine cleavage system P protein (glycine dehydrogenase): gcvP; dihydrolipoyl dehydrogenase: lpd; glycine cleavage system T protein (aminomethyltransferase): gcvT; glycine cleavage system H protein: gcvH (Cul210932_1627).

## Galactose degradation, Leloir pathway, galactose => alpha-D-glucose-1P (module M00632, complete in this genome)
1) D-Galactose <=> alpha-D-Galactose (R10619, EC 5.1.3.3). Catalysed by aldose 1-epimerase: yihR (Cul210932_0894).
2) alpha-D-Galactose <=> alpha-D-Galactose 1-phosphate. ATP + alpha-D-Galactose <=> ADP + alpha-D-Galactose 1-phosphate (R01092, EC 2.7.1.6). Catalysed by galactokinase: galK (Cul210932_0898), Cul210932_1659.
3) alpha-D-Galactose 1-phosphate + UDP-glucose <=> UDP-alpha-D-galactose + D-Glucose 1-phosphate. UDP-glucose + alpha-D-Galactose 1-phosphate <=> D-Glucose 1-phosphate + UDP-alpha-D-galactose (R00955, EC 2.7.7.12). Catalysed by UDPglucose--hexose-1-phosphate uridylyltransferase: galT (Cul210932_0897).
4) UDP-alpha-D-galactose <=> UDP-glucose. UDP-glucose <=> UDP-alpha-D-galactose (R00291, EC 5.1.3.2). Catalysed by UDP-glucose 4-epimerase: galE (Cul210932_1394).

## Leucine biosynthesis, 2-oxoisovalerate => 2-oxoisocaproate (module M00432, complete in this genome)
1) 3-Methyl-2-oxobutanoic acid + Acetyl-CoA <=> alpha-Isopropylmalate. alpha-Isopropylmalate + CoA <=> Acetyl-CoA + 3-Methyl-2-oxobutanoic acid + H2O (R01213, EC 2.3.3.13). Catalysed by 2-isopropylmalate synthase: leuA (Cul210932_0223).
2) alpha-Isopropylmalate => (2R,3S)-3-Isopropylmalate. alpha-Isopropylmalate <=> 2-Isopropylmaleate + H2O (R03968, EC 4.2.1.33). Catalysed by 3-isopropylmalate/(R)-2-methylmalate dehydratase large subunit: leuC (Cul210932_1013); 3-isopropylmalate/(R)-2-methylmalate dehydratase small subunit: leuD (Cul210932_1014). Then: (2R,3S)-3-Isopropylmalate <=> 2-Isopropylmaleate + H2O (R04001, EC 4.2.1.33). Catalysed by 3-isopropylmalate/(R)-2-methylmalate dehydratase large subunit: leuC; 3-isopropylmalate/(R)-2-methylmalate dehydratase small subunit: leuD.
3) (2R,3S)-3-Isopropylmalate <=> 4-Methyl-2-oxopentanoate. (2R,3S)-3-Isopropylmalate + NAD+ <=> (2S)-2-Isopropyl-3-oxosuccinate + NADH + H+ (R04426, EC 1.1.1.85). Catalysed by 3-isopropylmalate dehydrogenase: leuB (Cul210932_0989). Then: 4-Methyl-2-oxopentanoate + CO2 <=> (2S)-2-Isopropyl-3-oxosuccinate (R01652). Non-enzymatic.

## dTDP-L-Rha biosynthesis, Glc-1P => dTDP-L-Rha (module M00793, complete in this genome)
1) D-Glucose 1-phosphate <=> dTDP-glucose. dTTP + D-Glucose 1-phosphate <=> Diphosphate + dTDP-glucose (R02328, EC 2.7.7.24). Catalysed by glucose-1-phosphate thymidylyltransferase: rfbA (Cul210932_0290).
2) dTDP-glucose <=> dTDP-4-oxo-6-deoxy-D-glucose. dTDP-glucose <=> dTDP-4-oxo-6-deoxy-D-glucose + H2O (R06513, EC 4.2.1.46). Catalysed by dTDP-glucose 4,6-dehydratase: rmlB (Cul210932_0292).
3) dTDP-4-oxo-6-deoxy-D-glucose <=> dTDP-4-dehydro-beta-L-rhamnose (R06514, EC 5.1.3.13). Catalysed by dTDP-4-dehydrorhamnose 3,5-epimerase/reductase: rmlD (Cul210932_0291).
4) dTDP-4-dehydro-beta-L-rhamnose <=> dTDP-L-rhamnose. dTDP-L-rhamnose + NADP+ <=> dTDP-4-dehydro-beta-L-rhamnose + NADPH + H+ (R02777, EC 1.1.1.133). Catalysed by dTDP-4-dehydrorhamnose 3,5-epimerase/reductase: rmlD.

## Lipoic acid biosynthesis, plants and bacteria, octanoyl-ACP => dihydrolipoyl-E2/H (module M00881, complete in this genome)
1) Octanoyl-[acp] <=> [Lipoyl-carrier protein E2]-N6-octanoyl-L-lysine. Octanoyl-[acp] + Lipoyl-carrier protein E2 <=> [Lipoyl-carrier protein E2]-N6-octanoyl-L-lysine + Acyl-carrier protein (R12427, EC 2.3.1.181). Catalysed by lipoyl(octanoyl) transferase: lipB (Cul210932_1629).
2) [Lipoyl-carrier protein E2]-N6-octanoyl-L-lysine <=> Enzyme N6-(dihydrolipoyl)lysine. [Lipoyl-carrier protein E2]-N6-octanoyl-L-lysine + [Fe-S] cluster scaffold protein carrying a [4Fe-4S]2+ cluster + 2 S-Adenosyl-L-methionine + 2 Reduced [2Fe-2S] ferredoxin + 8 H+ <=> Enzyme N6-(dihydrolipoyl)lysine + [Fe-S] cluster scaffold protein + 2 Hydrogen sulfide + 4 Fe2+ + 2 L-Methionine + 2 5'-Deoxyadenosine + 2 Oxidized [2Fe-2S] ferredoxin (R12423, EC 2.8.1.8). Catalysed by lipoyl synthase: lipA (Cul210932_1630).
3) From the substrate of step 1: Octanoyl-[acp] <=> [Glycine cleavage system H]-N6-octanoyl-L-lysine. Octanoyl-[acp] + Glycine cleavage system H <=> [Glycine cleavage system H]-N6-octanoyl-L-lysine + Acyl-carrier protein (R12428, EC 2.3.1.181). Catalysed by lipoyl(octanoyl) transferase: lipB.
4) [Glycine cleavage system H]-N6-octanoyl-L-lysine <=> Dihydrolipoylprotein. [Glycine cleavage system H]-N6-octanoyl-L-lysine + [Fe-S] cluster scaffold protein carrying a [4Fe-4S]2+ cluster + 2 S-Adenosyl-L-methionine + 2 Reduced [2Fe-2S] ferredoxin + 8 H+ <=> Dihydrolipoylprotein + [Fe-S] cluster scaffold protein + 2 Hydrogen sulfide + 4 Fe2+ + 2 L-Methionine + 2 5'-Deoxyadenosine + 2 Oxidized [2Fe-2S] ferredoxin (R12424, EC 2.8.1.8). Catalysed by lipoyl synthase: lipA.

## Serine biosynthesis, glycerate-3P => serine (module M00020, complete in this genome)
1) 3-Phospho-D-glycerate <=> 3-Phosphonooxypyruvate. 3-Phospho-D-glycerate + NAD+ <=> 3-Phosphonooxypyruvate + NADH + H+ (R01513, EC 1.1.1.95). Catalysed by D-3-phosphoglycerate dehydrogenase / 2-oxoglutarate reductase: serA (Cul210932_0988).
2) 3-Phosphonooxypyruvate <=> O-Phospho-L-serine. O-Phospho-L-serine + 2-Oxoglutarate <=> 3-Phosphonooxypyruvate + L-Glutamate (R04173, EC 2.6.1.52). Catalysed by phosphoserine aminotransferase: serC (Cul210932_0681).
3) O-Phospho-L-serine <=> L-Serine. O-Phospho-L-serine + H2O <=> L-Serine + Orthophosphate (R00582, EC 3.1.3.3). Catalysed by phosphoserine phosphatase: serB2 (Cul210932_1843).

## C10-C20 isoprenoid biosynthesis, bacteria (module M00364, complete in this genome)
1) Dimethylallyl diphosphate + Isopentenyl diphosphate <=> Geranyl diphosphate. Dimethylallyl diphosphate + Isopentenyl diphosphate <=> Diphosphate + Geranyl diphosphate (R01658, EC 2.5.1.1). Catalysed by geranylgeranyl diphosphate synthase, type I: idsA (Cul210932_1597).
2) Geranyl diphosphate + Isopentenyl diphosphate <=> trans,trans-Farnesyl diphosphate. Geranyl diphosphate + Isopentenyl diphosphate <=> Diphosphate + trans,trans-Farnesyl diphosphate (R02003, EC 2.5.1.10). Catalysed by geranylgeranyl diphosphate synthase, type I: idsA.
3) trans,trans-Farnesyl diphosphate + Isopentenyl diphosphate <=> Geranylgeranyl diphosphate. trans,trans-Farnesyl diphosphate + Isopentenyl diphosphate <=> Diphosphate + Geranylgeranyl diphosphate (R02061, EC 2.5.1.29). Catalysed by geranylgeranyl diphosphate synthase, type I: idsA.

## Proline biosynthesis, glutamate => proline (module M00015, complete in this genome)
1) L-Glutamate <=> L-Glutamyl 5-phosphate. ATP + L-Glutamate <=> ADP + L-Glutamyl 5-phosphate (R00239, EC 2.7.2.11). Catalysed by glutamate 5-kinase: proB (Cul210932_1759).
2) L-Glutamyl 5-phosphate <=> L-Glutamate 5-semialdehyde. L-Glutamate 5-semialdehyde + Orthophosphate + NADP+ <=> L-Glutamyl 5-phosphate + NADPH + H+ (R03313, EC 1.2.1.41). Catalysed by glutamate-5-semialdehyde dehydrogenase: proA (Cul210932_1755).
3) L-Glutamate 5-semialdehyde <=> (S)-1-Pyrroline-5-carboxylate. L-Glutamate 5-semialdehyde <=> (S)-1-Pyrroline-5-carboxylate + H2O (R03314). Non-enzymatic.
4) (S)-1-Pyrroline-5-carboxylate <=> L-Proline. L-Proline + NADP+ <=> (S)-1-Pyrroline-5-carboxylate + NADPH + H+ (R01251, EC 1.5.1.2). Catalysed by pyrroline-5-carboxylate reductase: Cul210932_0323.
